Leucine Biosynthesis (SMP0644459)

Organism: Pseudomonas monteilii NBRC 103158 = DSM 14164
Category: Metabolite Pathway / Metabolic
Propagated by homology from SMP0000831

Description
Leucine biosynthesis involves a five-step conversion process starting with the valine precursor 2-keto-isovalerate interacting with acetyl-CoA and water through a 2-isopropylmalate synthase resulting in Coenzyme A, hydrogen Ion and 2-isopropylmalic acid. The latter compound reacts with isopropylmalate isomerase which dehydrates the compound resulting in a Isopropylmaleate. This compound reacts with water through a isopropylmalate isomerase resulting in 3-isopropylmalate. This compound interacts with a NAD-driven D-malate / 3-isopropylmalate dehydrogenase results in 2-isopropyl-3-oxosuccinate. This compound interacts spontaneously with hydrogen resulting in the release of carbon dioxide and ketoleucine. Ketoleucine interacts in a reversible reaction with L-glutamic acid through a branched-chain amino-acid aminotransferase resulting in Oxoglutaric acid and L-leucine. L-leucine can then be exported outside the cytoplasm through a transporter: L-amino acid efflux transporter. In the final step, ketoleucine can be catalyzed to form L-leucine by branched-chain amino-acid aminotransferase (IlvE) and tyrosine aminotransferase (TryB). L-Glutamic acid can also be transformed into oxoglutaric acid by these two enzymes. Tyrosine aminotransferase can be suppressed by lecuine, and inhibited by 2-keto-isovarlerate and its end product, tyrosine. 2-ketoisocaproate can not be introduced if 2-keto-isovarlerate inhibit TyrB and IlvE is absent.